Glycerol-3-phosphate dehydrogenase [NAD(+)], cytoplasmic (gene GPD1, UniProt P21695, HMDBP00837, locus 12q12-q13); also called GPD-C, GPDH-C (part 36 of 162)

Organism: Homo sapiens

Pathways
Cardiolipin Biosynthesis CL(i-12:0/a-13:0/i-24:0/i-21:0) (SMP49764); Cardiolipin Biosynthesis CL(i-12:0/a-13:0/i-24:0/i-22:0) (SMP49765); Cardiolipin Biosynthesis CL(i-12:0/a-13:0/i-24:0/i-24:0) (SMP49766); Cardiolipin Biosynthesis CL(i-12:0/a-15:0/18:2(9Z,11Z)/18:2(9Z,11Z)) (SMP49767); Cardiolipin Biosynthesis CL(i-12:0/a-15:0/18:2(9Z,11Z)/a-13:0) (SMP49768); Cardiolipin Biosynthesis CL(i-12:0/a-15:0/18:2(9Z,11Z)/a-15:0) (SMP49769); Cardiolipin Biosynthesis CL(i-12:0/a-15:0/18:2(9Z,11Z)/a-17:0) (SMP49770); Cardiolipin Biosynthesis CL(i-12:0/a-15:0/18:2(9Z,11Z)/a-21:0) (SMP49771); Cardiolipin Biosynthesis CL(i-12:0/a-15:0/18:2(9Z,11Z)/a-25:0) (SMP49772); Cardiolipin Biosynthesis CL(i-12:0/a-15:0/18:2(9Z,11Z)/i-12:0) (SMP49773); Cardiolipin Biosynthesis CL(i-12:0/a-15:0/18:2(9Z,11Z)/i-13:0) (SMP49774); Cardiolipin Biosynthesis CL(i-12:0/a-15:0/18:2(9Z,11Z)/i-14:0) (SMP49775); Cardiolipin Biosynthesis CL(i-12:0/a-15:0/18:2(9Z,11Z)/i-15:0) (SMP49776); Cardiolipin Biosynthesis CL(i-12:0/a-15:0/18:2(9Z,11Z)/i-16:0) (SMP49777); Cardiolipin Biosynthesis CL(i-12:0/a-15:0/18:2(9Z,11Z)/i-17:0) (SMP49778); Cardiolipin Biosynthesis CL(i-12:0/a-15:0/18:2(9Z,11Z)/i-18:0) (SMP49779); Cardiolipin Biosynthesis CL(i-12:0/a-15:0/18:2(9Z,11Z)/i-19:0) (SMP49780); Cardiolipin Biosynthesis CL(i-12:0/a-15:0/18:2(9Z,11Z)/i-20:0) (SMP49781); Cardiolipin Biosynthesis CL(i-12:0/a-15:0/18:2(9Z,11Z)/i-21:0) (SMP49782); Cardiolipin Biosynthesis CL(i-12:0/a-15:0/18:2(9Z,11Z)/i-22:0) (SMP49783); Cardiolipin Biosynthesis CL(i-12:0/a-15:0/18:2(9Z,11Z)/i-24:0) (SMP49784); Cardiolipin Biosynthesis CL(i-12:0/a-15:0/a-13:0/18:2(9Z,11Z)) (SMP49785); Cardiolipin Biosynthesis CL(i-12:0/a-15:0/a-13:0/a-13:0) (SMP49786); Cardiolipin Biosynthesis CL(i-12:0/a-15:0/a-13:0/a-15:0) (SMP49787); Cardiolipin Biosynthesis CL(i-12:0/a-15:0/a-13:0/a-17:0) (SMP49788); Cardiolipin Biosynthesis CL(i-12:0/a-15:0/a-13:0/a-21:0) (SMP49789); Cardiolipin Biosynthesis CL(i-12:0/a-15:0/a-13:0/a-25:0) (SMP49790); Cardiolipin Biosynthesis CL(i-12:0/a-15:0/a-13:0/i-12:0) (SMP49791); Cardiolipin Biosynthesis CL(i-12:0/a-15:0/a-13:0/i-13:0) (SMP49792); Cardiolipin Biosynthesis CL(i-12:0/a-15:0/a-13:0/i-14:0) (SMP49793); Cardiolipin Biosynthesis CL(i-12:0/a-15:0/a-13:0/i-15:0) (SMP49794); Cardiolipin Biosynthesis CL(i-12:0/a-15:0/a-13:0/i-16:0) (SMP49795); Cardiolipin Biosynthesis CL(i-12:0/a-15:0/a-13:0/i-17:0) (SMP49796); Cardiolipin Biosynthesis CL(i-12:0/a-15:0/a-13:0/i-18:0) (SMP49797); Cardiolipin Biosynthesis CL(i-12:0/a-15:0/a-13:0/i-19:0) (SMP49798); Cardiolipin Biosynthesis CL(i-12:0/a-15:0/a-13:0/i-20:0) (SMP49799); Cardiolipin Biosynthesis CL(i-12:0/a-15:0/a-13:0/i-21:0) (SMP49800); Cardiolipin Biosynthesis CL(i-12:0/a-15:0/a-13:0/i-22:0) (SMP49801); Cardiolipin Biosynthesis CL(i-12:0/a-15:0/a-13:0/i-24:0) (SMP49802); Cardiolipin Biosynthesis CL(i-12:0/a-15:0/a-15:0/18:2(9Z,11Z)) (SMP49803); Cardiolipin Biosynthesis CL(i-12:0/a-15:0/a-15:0/a-13:0) (SMP49804); Cardiolipin Biosynthesis CL(i-12:0/a-15:0/a-15:0/a-15:0) (SMP49805); Cardiolipin Biosynthesis CL(i-12:0/a-15:0/a-15:0/a-17:0) (SMP49806); Cardiolipin Biosynthesis CL(i-12:0/a-15:0/a-15:0/a-21:0) (SMP49807); Cardiolipin Biosynthesis CL(i-12:0/a-15:0/a-15:0/a-25:0) (SMP49808); Cardiolipin Biosynthesis CL(i-12:0/a-15:0/a-15:0/i-12:0) (SMP49809); Cardiolipin Biosynthesis CL(i-12:0/a-15:0/a-15:0/i-13:0) (SMP49810); Cardiolipin Biosynthesis CL(i-12:0/a-15:0/a-15:0/i-14:0) (SMP49811); Cardiolipin Biosynthesis CL(i-12:0/a-15:0/a-15:0/i-15:0) (SMP49812); Cardiolipin Biosynthesis CL(i-12:0/a-15:0/a-15:0/i-16:0) (SMP49813); Cardiolipin Biosynthesis CL(i-12:0/a-15:0/a-15:0/i-17:0) (SMP49814); Cardiolipin Biosynthesis CL(i-12:0/a-15:0/a-15:0/i-18:0) (SMP49815); Cardiolipin Biosynthesis CL(i-12:0/a-15:0/a-15:0/i-19:0) (SMP49816); Cardiolipin Biosynthesis CL(i-12:0/a-15:0/a-15:0/i-20:0) (SMP49817); Cardiolipin Biosynthesis CL(i-12:0/a-15:0/a-15:0/i-21:0) (SMP49818); Cardiolipin Biosynthesis CL(i-12:0/a-15:0/a-15:0/i-22:0) (SMP49819); Cardiolipin Biosynthesis CL(i-12:0/a-15:0/a-15:0/i-24:0) (SMP49820); Cardiolipin Biosynthesis CL(i-12:0/a-15:0/a-17:0/18:2(9Z,11Z)) (SMP49821); Cardiolipin Biosynthesis CL(i-12:0/a-15:0/a-17:0/a-13:0) (SMP49822); Cardiolipin Biosynthesis CL(i-12:0/a-15:0/a-17:0/a-15:0) (SMP49823); Cardiolipin Biosynthesis CL(i-12:0/a-15:0/a-17:0/a-17:0) (SMP49824); Cardiolipin Biosynthesis CL(i-12:0/a-15:0/a-17:0/a-21:0) (SMP49825); Cardiolipin Biosynthesis CL(i-12:0/a-15:0/a-17:0/a-25:0) (SMP49826); Cardiolipin Biosynthesis CL(i-12:0/a-15:0/a-17:0/i-12:0) (SMP49827); Cardiolipin Biosynthesis CL(i-12:0/a-15:0/a-17:0/i-13:0) (SMP49828); Cardiolipin Biosynthesis CL(i-12:0/a-15:0/a-17:0/i-14:0) (SMP49829); Cardiolipin Biosynthesis CL(i-12:0/a-15:0/a-17:0/i-15:0) (SMP49830); Cardiolipin Biosynthesis CL(i-12:0/a-15:0/a-17:0/i-16:0) (SMP49831); Cardiolipin Biosynthesis CL(i-12:0/a-15:0/a-17:0/i-17:0) (SMP49832); Cardiolipin Biosynthesis CL(i-12:0/a-15:0/a-17:0/i-18:0) (SMP49833); Cardiolipin Biosynthesis CL(i-12:0/a-15:0/a-17:0/i-19:0) (SMP49834); Cardiolipin Biosynthesis CL(i-12:0/a-15:0/a-17:0/i-20:0) (SMP49835); Cardiolipin Biosynthesis CL(i-12:0/a-15:0/a-17:0/i-21:0) (SMP49836); Cardiolipin Biosynthesis CL(i-12:0/a-15:0/a-17:0/i-22:0) (SMP49837); Cardiolipin Biosynthesis CL(i-12:0/a-15:0/a-17:0/i-24:0) (SMP49838); Cardiolipin Biosynthesis CL(i-12:0/a-15:0/a-21:0/18:2(9Z,11Z)) (SMP49839); Cardiolipin Biosynthesis CL(i-12:0/a-15:0/a-21:0/a-13:0) (SMP49840); Cardiolipin Biosynthesis CL(i-12:0/a-15:0/a-21:0/a-15:0) (SMP49841); Cardiolipin Biosynthesis CL(i-12:0/a-15:0/a-21:0/a-17:0) (SMP49842); Cardiolipin Biosynthesis CL(i-12:0/a-15:0/a-21:0/a-21:0) (SMP49843); Cardiolipin Biosynthesis CL(i-12:0/a-15:0/a-21:0/a-25:0) (SMP49844); Cardiolipin Biosynthesis CL(i-12:0/a-15:0/a-21:0/i-12:0) (SMP49845); Cardiolipin Biosynthesis CL(i-12:0/a-15:0/a-21:0/i-13:0) (SMP49846); Cardiolipin Biosynthesis CL(i-12:0/a-15:0/a-21:0/i-14:0) (SMP49847); Cardiolipin Biosynthesis CL(i-12:0/a-15:0/a-21:0/i-15:0) (SMP49848); Cardiolipin Biosynthesis CL(i-12:0/a-15:0/a-21:0/i-16:0) (SMP49849); Cardiolipin Biosynthesis CL(i-12:0/a-15:0/a-21:0/i-17:0) (SMP49850); Cardiolipin Biosynthesis CL(i-12:0/a-15:0/a-21:0/i-18:0) (SMP49851); Cardiolipin Biosynthesis CL(i-12:0/a-15:0/a-21:0/i-19:0) (SMP49852); Cardiolipin Biosynthesis CL(i-12:0/a-15:0/a-21:0/i-20:0) (SMP49853); Cardiolipin Biosynthesis CL(i-12:0/a-15:0/a-21:0/i-21:0) (SMP49854); Cardiolipin Biosynthesis CL(i-12:0/a-15:0/a-21:0/i-22:0) (SMP49855); Cardiolipin Biosynthesis CL(i-12:0/a-15:0/a-21:0/i-24:0) (SMP49856); Cardiolipin Biosynthesis CL(i-12:0/a-15:0/a-25:0/18:2(9Z,11Z)) (SMP49857); Cardiolipin Biosynthesis CL(i-12:0/a-15:0/a-25:0/a-13:0) (SMP49858); Cardiolipin Biosynthesis CL(i-12:0/a-15:0/a-25:0/a-15:0) (SMP49859); Cardiolipin Biosynthesis CL(i-12:0/a-15:0/a-25:0/a-17:0) (SMP49860); Cardiolipin Biosynthesis CL(i-12:0/a-15:0/a-25:0/a-21:0) (SMP49861); Cardiolipin Biosynthesis CL(i-12:0/a-15:0/a-25:0/a-25:0) (SMP49862); Cardiolipin Biosynthesis CL(i-12:0/a-15:0/a-25:0/i-12:0) (SMP49863); Cardiolipin Biosynthesis CL(i-12:0/a-15:0/a-25:0/i-13:0) (SMP49864); Cardiolipin Biosynthesis CL(i-12:0/a-15:0/a-25:0/i-14:0) (SMP49865); Cardiolipin Biosynthesis CL(i-12:0/a-15:0/a-25:0/i-15:0) (SMP49866); Cardiolipin Biosynthesis CL(i-12:0/a-15:0/a-25:0/i-16:0) (SMP49867); Cardiolipin Biosynthesis CL(i-12:0/a-15:0/a-25:0/i-17:0) (SMP49868); Cardiolipin Biosynthesis CL(i-12:0/a-15:0/a-25:0/i-18:0) (SMP49869); Cardiolipin Biosynthesis CL(i-12:0/a-15:0/a-25:0/i-19:0) (SMP49870); Cardiolipin Biosynthesis CL(i-12:0/a-15:0/a-25:0/i-20:0) (SMP49871); Cardiolipin Biosynthesis CL(i-12:0/a-15:0/a-25:0/i-21:0) (SMP49872); Cardiolipin Biosynthesis CL(i-12:0/a-15:0/a-25:0/i-22:0) (SMP49873); Cardiolipin Biosynthesis CL(i-12:0/a-15:0/a-25:0/i-24:0) (SMP49874); Cardiolipin Biosynthesis CL(i-12:0/a-15:0/i-12:0/18:2(9Z,11Z)) (SMP49875); Cardiolipin Biosynthesis CL(i-12:0/a-15:0/i-12:0/a-13:0) (SMP49876); Cardiolipin Biosynthesis CL(i-12:0/a-15:0/i-12:0/a-15:0) (SMP49877); Cardiolipin Biosynthesis CL(i-12:0/a-15:0/i-12:0/a-17:0) (SMP49878); Cardiolipin Biosynthesis CL(i-12:0/a-15:0/i-12:0/a-21:0) (SMP49879); Cardiolipin Biosynthesis CL(i-12:0/a-15:0/i-12:0/a-25:0) (SMP49880); Cardiolipin Biosynthesis CL(i-12:0/a-15:0/i-12:0/i-12:0) (SMP49881); Cardiolipin Biosynthesis CL(i-12:0/a-15:0/i-12:0/i-13:0) (SMP49882); Cardiolipin Biosynthesis CL(i-12:0/a-15:0/i-12:0/i-14:0) (SMP49883); Cardiolipin Biosynthesis CL(i-12:0/a-15:0/i-12:0/i-15:0) (SMP49884); Cardiolipin Biosynthesis CL(i-12:0/a-15:0/i-12:0/i-16:0) (SMP49885); Cardiolipin Biosynthesis CL(i-12:0/a-15:0/i-12:0/i-17:0) (SMP49886); Cardiolipin Biosynthesis CL(i-12:0/a-15:0/i-12:0/i-18:0) (SMP49887); Cardiolipin Biosynthesis CL(i-12:0/a-15:0/i-12:0/i-19:0) (SMP49888); Cardiolipin Biosynthesis CL(i-12:0/a-15:0/i-12:0/i-20:0) (SMP49889); Cardiolipin Biosynthesis CL(i-12:0/a-15:0/i-12:0/i-21:0) (SMP49890); Cardiolipin Biosynthesis CL(i-12:0/a-15:0/i-12:0/i-22:0) (SMP49891); Cardiolipin Biosynthesis CL(i-12:0/a-15:0/i-12:0/i-24:0) (SMP49892); Cardiolipin Biosynthesis CL(i-12:0/a-15:0/i-13:0/18:2(9Z,11Z)) (SMP49893); Cardiolipin Biosynthesis CL(i-12:0/a-15:0/i-13:0/a-13:0) (SMP49894); Cardiolipin Biosynthesis CL(i-12:0/a-15:0/i-13:0/a-15:0) (SMP49895); Cardiolipin Biosynthesis CL(i-12:0/a-15:0/i-13:0/a-17:0) (SMP49896); Cardiolipin Biosynthesis CL(i-12:0/a-15:0/i-13:0/a-21:0) (SMP49897); Cardiolipin Biosynthesis CL(i-12:0/a-15:0/i-13:0/a-25:0) (SMP49898); Cardiolipin Biosynthesis CL(i-12:0/a-15:0/i-13:0/i-12:0) (SMP49899); Cardiolipin Biosynthesis CL(i-12:0/a-15:0/i-13:0/i-13:0) (SMP49900); Cardiolipin Biosynthesis CL(i-12:0/a-15:0/i-13:0/i-14:0) (SMP49901); Cardiolipin Biosynthesis CL(i-12:0/a-15:0/i-13:0/i-15:0) (SMP49902); Cardiolipin Biosynthesis CL(i-12:0/a-15:0/i-13:0/i-16:0) (SMP49903); Cardiolipin Biosynthesis CL(i-12:0/a-15:0/i-13:0/i-17:0) (SMP49904); Cardiolipin Biosynthesis CL(i-12:0/a-15:0/i-13:0/i-18:0) (SMP49905); Cardiolipin Biosynthesis CL(i-12:0/a-15:0/i-13:0/i-19:0) (SMP49906); Cardiolipin Biosynthesis CL(i-12:0/a-15:0/i-13:0/i-20:0) (SMP49907); Cardiolipin Biosynthesis CL(i-12:0/a-15:0/i-13:0/i-21:0) (SMP49908); Cardiolipin Biosynthesis CL(i-12:0/a-15:0/i-13:0/i-22:0) (SMP49909); Cardiolipin Biosynthesis CL(i-12:0/a-15:0/i-13:0/i-24:0) (SMP49910); Cardiolipin Biosynthesis CL(i-12:0/a-15:0/i-14:0/18:2(9Z,11Z)) (SMP49911); Cardiolipin Biosynthesis CL(i-12:0/a-15:0/i-14:0/a-13:0) (SMP49912); Cardiolipin Biosynthesis CL(i-12:0/a-15:0/i-14:0/a-15:0) (SMP49913); Cardiolipin Biosynthesis CL(i-12:0/a-15:0/i-14:0/a-17:0) (SMP49914); Cardiolipin Biosynthesis CL(i-12:0/a-15:0/i-14:0/a-21:0) (SMP49915); Cardiolipin Biosynthesis CL(i-12:0/a-15:0/i-14:0/a-25:0) (SMP49916); Cardiolipin Biosynthesis CL(i-12:0/a-15:0/i-14:0/i-12:0) (SMP49917); Cardiolipin Biosynthesis CL(i-12:0/a-15:0/i-14:0/i-13:0) (SMP49918); Cardiolipin Biosynthesis CL(i-12:0/a-15:0/i-14:0/i-14:0) (SMP49919); Cardiolipin Biosynthesis CL(i-12:0/a-15:0/i-14:0/i-15:0) (SMP49920); Cardiolipin Biosynthesis CL(i-12:0/a-15:0/i-14:0/i-16:0) (SMP49921); Cardiolipin Biosynthesis CL(i-12:0/a-15:0/i-14:0/i-17:0) (SMP49922); Cardiolipin Biosynthesis CL(i-12:0/a-15:0/i-14:0/i-18:0) (SMP49923); Cardiolipin Biosynthesis CL(i-12:0/a-15:0/i-14:0/i-19:0) (SMP49924); Cardiolipin Biosynthesis CL(i-12:0/a-15:0/i-14:0/i-20:0) (SMP49925); Cardiolipin Biosynthesis CL(i-12:0/a-15:0/i-14:0/i-21:0) (SMP49926); Cardiolipin Biosynthesis CL(i-12:0/a-15:0/i-14:0/i-22:0) (SMP49927); Cardiolipin Biosynthesis CL(i-12:0/a-15:0/i-14:0/i-24:0) (SMP49928); Cardiolipin Biosynthesis CL(i-12:0/a-15:0/i-15:0/18:2(9Z,11Z)) (SMP49929); Cardiolipin Biosynthesis CL(i-12:0/a-15:0/i-15:0/a-13:0) (SMP49930); Cardiolipin Biosynthesis CL(i-12:0/a-15:0/i-15:0/a-15:0) (SMP49931); Cardiolipin Biosynthesis CL(i-12:0/a-15:0/i-15:0/a-17:0) (SMP49932); Cardiolipin Biosynthesis CL(i-12:0/a-15:0/i-15:0/a-21:0) (SMP49933); Cardiolipin Biosynthesis CL(i-12:0/a-15:0/i-15:0/a-25:0) (SMP49934); Cardiolipin Biosynthesis CL(i-12:0/a-15:0/i-15:0/i-12:0) (SMP49935); Cardiolipin Biosynthesis CL(i-12:0/a-15:0/i-15:0/i-13:0) (SMP49936); Cardiolipin Biosynthesis CL(i-12:0/a-15:0/i-15:0/i-14:0) (SMP49937); Cardiolipin Biosynthesis CL(i-12:0/a-15:0/i-15:0/i-15:0) (SMP49938); Cardiolipin Biosynthesis CL(i-12:0/a-15:0/i-15:0/i-16:0) (SMP49939); Cardiolipin Biosynthesis CL(i-12:0/a-15:0/i-15:0/i-17:0) (SMP49940); Cardiolipin Biosynthesis CL(i-12:0/a-15:0/i-15:0/i-18:0) (SMP49941); Cardiolipin Biosynthesis CL(i-12:0/a-15:0/i-15:0/i-19:0) (SMP49942); Cardiolipin Biosynthesis CL(i-12:0/a-15:0/i-15:0/i-20:0) (SMP49943); Cardiolipin Biosynthesis CL(i-12:0/a-15:0/i-15:0/i-21:0) (SMP49944); Cardiolipin Biosynthesis CL(i-12:0/a-15:0/i-15:0/i-22:0) (SMP49945); Cardiolipin Biosynthesis CL(i-12:0/a-15:0/i-15:0/i-24:0) (SMP49946); Cardiolipin Biosynthesis CL(i-12:0/a-15:0/i-16:0/18:2(9Z,11Z)) (SMP49947); Cardiolipin Biosynthesis CL(i-12:0/a-15:0/i-16:0/a-13:0) (SMP49948); Cardiolipin Biosynthesis CL(i-12:0/a-15:0/i-16:0/a-15:0) (SMP49949); Cardiolipin Biosynthesis CL(i-12:0/a-15:0/i-16:0/a-17:0) (SMP49950); Cardiolipin Biosynthesis CL(i-12:0/a-15:0/i-16:0/a-21:0) (SMP49951); Cardiolipin Biosynthesis CL(i-12:0/a-15:0/i-16:0/a-25:0) (SMP49952); Cardiolipin Biosynthesis CL(i-12:0/a-15:0/i-16:0/i-12:0) (SMP49953); Cardiolipin Biosynthesis CL(i-12:0/a-15:0/i-16:0/i-13:0) (SMP49954); Cardiolipin Biosynthesis CL(i-12:0/a-15:0/i-16:0/i-14:0) (SMP49955); Cardiolipin Biosynthesis CL(i-12:0/a-15:0/i-16:0/i-15:0) (SMP49956); Cardiolipin Biosynthesis CL(i-12:0/a-15:0/i-16:0/i-16:0) (SMP49957); Cardiolipin Biosynthesis CL(i-12:0/a-15:0/i-16:0/i-17:0) (SMP49958); Cardiolipin Biosynthesis CL(i-12:0/a-15:0/i-16:0/i-18:0) (SMP49959); Cardiolipin Biosynthesis CL(i-12:0/a-15:0/i-16:0/i-19:0) (SMP49960); Cardiolipin Biosynthesis CL(i-12:0/a-15:0/i-16:0/i-20:0) (SMP49961); Cardiolipin Biosynthesis CL(i-12:0/a-15:0/i-16:0/i-21:0) (SMP49962); Cardiolipin Biosynthesis CL(i-12:0/a-15:0/i-16:0/i-22:0) (SMP49963); Cardiolipin Biosynthesis CL(i-12:0/a-15:0/i-16:0/i-24:0) (SMP49964); Cardiolipin Biosynthesis CL(i-12:0/a-15:0/i-17:0/18:2(9Z,11Z)) (SMP49965); Cardiolipin Biosynthesis CL(i-12:0/a-15:0/i-17:0/a-13:0) (SMP49966); Cardiolipin Biosynthesis CL(i-12:0/a-15:0/i-17:0/a-15:0) (SMP49967); Cardiolipin Biosynthesis CL(i-12:0/a-15:0/i-17:0/a-17:0) (SMP49968); Cardiolipin Biosynthesis CL(i-12:0/a-15:0/i-17:0/a-21:0) (SMP49969); Cardiolipin Biosynthesis CL(i-12:0/a-15:0/i-17:0/a-25:0) (SMP49970); Cardiolipin Biosynthesis CL(i-12:0/a-15:0/i-17:0/i-12:0) (SMP49971); Cardiolipin Biosynthesis CL(i-12:0/a-15:0/i-17:0/i-13:0) (SMP49972); Cardiolipin Biosynthesis CL(i-12:0/a-15:0/i-17:0/i-14:0) (SMP49973); Cardiolipin Biosynthesis CL(i-12:0/a-15:0/i-17:0/i-15:0) (SMP49974); Cardiolipin Biosynthesis CL(i-12:0/a-15:0/i-17:0/i-16:0) (SMP49975); Cardiolipin Biosynthesis CL(i-12:0/a-15:0/i-17:0/i-17:0) (SMP49976); Cardiolipin Biosynthesis CL(i-12:0/a-15:0/i-17:0/i-18:0) (SMP49977); Cardiolipin Biosynthesis CL(i-12:0/a-15:0/i-17:0/i-19:0) (SMP49978); Cardiolipin Biosynthesis CL(i-12:0/a-15:0/i-17:0/i-20:0) (SMP49979); Cardiolipin Biosynthesis CL(i-12:0/a-15:0/i-17:0/i-21:0) (SMP49980); Cardiolipin Biosynthesis CL(i-12:0/a-15:0/i-17:0/i-22:0) (SMP49981); Cardiolipin Biosynthesis CL(i-12:0/a-15:0/i-17:0/i-24:0) (SMP49982); Cardiolipin Biosynthesis CL(i-12:0/a-15:0/i-18:0/18:2(9Z,11Z)) (SMP49983); Cardiolipin Biosynthesis CL(i-12:0/a-15:0/i-18:0/a-13:0) (SMP49984); Cardiolipin Biosynthesis CL(i-12:0/a-15:0/i-18:0/a-15:0) (SMP49985); Cardiolipin Biosynthesis CL(i-12:0/a-15:0/i-18:0/a-17:0) (SMP49986); Cardiolipin Biosynthesis CL(i-12:0/a-15:0/i-18:0/a-21:0) (SMP49987); Cardiolipin Biosynthesis CL(i-12:0/a-15:0/i-18:0/a-25:0) (SMP49988); Cardiolipin Biosynthesis CL(i-12:0/a-15:0/i-18:0/i-12:0) (SMP49989); Cardiolipin Biosynthesis CL(i-12:0/a-15:0/i-18:0/i-13:0) (SMP49990); Cardiolipin Biosynthesis CL(i-12:0/a-15:0/i-18:0/i-14:0) (SMP49991); Cardiolipin Biosynthesis CL(i-12:0/a-15:0/i-18:0/i-15:0) (SMP49992); Cardiolipin Biosynthesis CL(i-12:0/a-15:0/i-18:0/i-16:0) (SMP49993); Cardiolipin Biosynthesis CL(i-12:0/a-15:0/i-18:0/i-17:0) (SMP49994); Cardiolipin Biosynthesis CL(i-12:0/a-15:0/i-18:0/i-18:0) (SMP49995); Cardiolipin Biosynthesis CL(i-12:0/a-15:0/i-18:0/i-19:0) (SMP49996); Cardiolipin Biosynthesis CL(i-12:0/a-15:0/i-18:0/i-20:0) (SMP49997); Cardiolipin Biosynthesis CL(i-12:0/a-15:0/i-18:0/i-21:0) (SMP49998); Cardiolipin Biosynthesis CL(i-12:0/a-15:0/i-18:0/i-22:0) (SMP49999); Cardiolipin Biosynthesis CL(i-12:0/a-15:0/i-18:0/i-24:0) (SMP50000); Cardiolipin Biosynthesis CL(i-12:0/a-15:0/i-19:0/18:2(9Z,11Z)) (SMP50001); Cardiolipin Biosynthesis CL(i-12:0/a-15:0/i-19:0/a-13:0) (SMP50002); Cardiolipin Biosynthesis CL(i-12:0/a-15:0/i-19:0/a-15:0) (SMP50004); Cardiolipin Biosynthesis CL(i-12:0/a-15:0/i-19:0/a-17:0) (SMP50005); Cardiolipin Biosynthesis CL(i-12:0/a-15:0/i-19:0/a-21:0) (SMP50006); Cardiolipin Biosynthesis CL(i-12:0/a-15:0/i-19:0/a-25:0) (SMP50007); Cardiolipin Biosynthesis CL(i-12:0/a-15:0/i-19:0/i-12:0) (SMP50008); Cardiolipin Biosynthesis CL(i-12:0/a-15:0/i-19:0/i-13:0) (SMP50009); Cardiolipin Biosynthesis CL(i-12:0/a-15:0/i-19:0/i-14:0) (SMP50010); Cardiolipin Biosynthesis CL(i-12:0/a-15:0/i-19:0/i-15:0) (SMP50011); Cardiolipin Biosynthesis CL(i-12:0/a-15:0/i-19:0/i-16:0) (SMP50012); Cardiolipin Biosynthesis CL(i-12:0/a-15:0/i-19:0/i-17:0) (SMP50013); Cardiolipin Biosynthesis CL(i-12:0/a-15:0/i-19:0/i-18:0) (SMP50014); Cardiolipin Biosynthesis CL(i-12:0/a-15:0/i-19:0/i-19:0) (SMP50015); Cardiolipin Biosynthesis CL(i-12:0/a-15:0/i-19:0/i-20:0) (SMP50016); Cardiolipin Biosynthesis CL(i-12:0/a-15:0/i-19:0/i-21:0) (SMP50017); Cardiolipin Biosynthesis CL(i-12:0/a-15:0/i-19:0/i-22:0) (SMP50018); Cardiolipin Biosynthesis CL(i-12:0/a-15:0/i-19:0/i-24:0) (SMP50019); Cardiolipin Biosynthesis CL(i-12:0/a-15:0/i-20:0/18:2(9Z,11Z)) (SMP50020); Cardiolipin Biosynthesis CL(i-12:0/a-15:0/i-20:0/a-13:0) (SMP50021); Cardiolipin Biosynthesis CL(i-12:0/a-15:0/i-20:0/a-15:0) (SMP50022); Cardiolipin Biosynthesis CL(i-12:0/a-15:0/i-20:0/a-17:0) (SMP50023); Cardiolipin Biosynthesis CL(i-12:0/a-15:0/i-20:0/a-21:0) (SMP50024); Cardiolipin Biosynthesis CL(i-12:0/a-15:0/i-20:0/a-25:0) (SMP50025); Cardiolipin Biosynthesis CL(i-12:0/a-15:0/i-20:0/i-12:0) (SMP50026); Cardiolipin Biosynthesis CL(i-12:0/a-15:0/i-20:0/i-13:0) (SMP50027); Cardiolipin Biosynthesis CL(i-12:0/a-15:0/i-20:0/i-14:0) (SMP50028); Cardiolipin Biosynthesis CL(i-12:0/a-15:0/i-20:0/i-15:0) (SMP50029); Cardiolipin Biosynthesis CL(i-12:0/a-15:0/i-20:0/i-16:0) (SMP50030); Cardiolipin Biosynthesis CL(i-12:0/a-15:0/i-20:0/i-17:0) (SMP50031); Cardiolipin Biosynthesis CL(i-12:0/a-15:0/i-20:0/i-18:0) (SMP50032); Cardiolipin Biosynthesis CL(i-12:0/a-15:0/i-20:0/i-19:0) (SMP50033); Cardiolipin Biosynthesis CL(i-12:0/a-15:0/i-20:0/i-20:0) (SMP50034); Cardiolipin Biosynthesis CL(i-12:0/a-15:0/i-20:0/i-21:0) (SMP50035); Cardiolipin Biosynthesis CL(i-12:0/a-15:0/i-20:0/i-22:0) (SMP50036); Cardiolipin Biosynthesis CL(i-12:0/a-15:0/i-20:0/i-24:0) (SMP50037); Cardiolipin Biosynthesis CL(i-12:0/a-15:0/i-21:0/18:2(9Z,11Z)) (SMP50038); Cardiolipin Biosynthesis CL(i-12:0/a-15:0/i-21:0/a-13:0) (SMP50039); Cardiolipin Biosynthesis CL(i-12:0/a-15:0/i-21:0/a-15:0) (SMP50040); Cardiolipin Biosynthesis CL(i-12:0/a-15:0/i-21:0/a-17:0) (SMP50041); Cardiolipin Biosynthesis CL(i-12:0/a-15:0/i-21:0/a-21:0) (SMP50042); Cardiolipin Biosynthesis CL(i-12:0/a-15:0/i-21:0/a-25:0) (SMP50043); Cardiolipin Biosynthesis CL(i-12:0/a-15:0/i-21:0/i-12:0) (SMP50044); Cardiolipin Biosynthesis CL(i-12:0/a-15:0/i-21:0/i-13:0) (SMP50045); Cardiolipin Biosynthesis CL(i-12:0/a-15:0/i-21:0/i-14:0) (SMP50046); Cardiolipin Biosynthesis CL(i-12:0/a-15:0/i-21:0/i-15:0) (SMP50047); Cardiolipin Biosynthesis CL(i-12:0/a-15:0/i-21:0/i-16:0) (SMP50048); Cardiolipin Biosynthesis CL(i-12:0/a-15:0/i-21:0/i-17:0) (SMP50049); Cardiolipin Biosynthesis CL(i-12:0/a-15:0/i-21:0/i-18:0) (SMP50050); Cardiolipin Biosynthesis CL(i-12:0/a-15:0/i-21:0/i-19:0) (SMP50051); Cardiolipin Biosynthesis CL(i-12:0/a-15:0/i-21:0/i-20:0) (SMP50052); Cardiolipin Biosynthesis CL(i-12:0/a-15:0/i-21:0/i-21:0) (SMP50053); Cardiolipin Biosynthesis CL(i-12:0/a-15:0/i-21:0/i-22:0) (SMP50054); Cardiolipin Biosynthesis CL(i-12:0/a-15:0/i-21:0/i-24:0) (SMP50055); Cardiolipin Biosynthesis CL(i-12:0/a-15:0/i-22:0/18:2(9Z,11Z)) (SMP50056); Cardiolipin Biosynthesis CL(i-12:0/a-15:0/i-22:0/a-13:0) (SMP50057); Cardiolipin Biosynthesis CL(i-12:0/a-15:0/i-22:0/a-15:0) (SMP50058); Cardiolipin Biosynthesis CL(i-12:0/a-15:0/i-22:0/a-17:0) (SMP50059); Cardiolipin Biosynthesis CL(i-12:0/a-15:0/i-22:0/a-21:0) (SMP50060); Cardiolipin Biosynthesis CL(i-12:0/a-15:0/i-22:0/a-25:0) (SMP50061); Cardiolipin Biosynthesis CL(i-12:0/a-15:0/i-22:0/i-12:0) (SMP50062); Cardiolipin Biosynthesis CL(i-12:0/a-15:0/i-22:0/i-13:0) (SMP50063); Cardiolipin Biosynthesis CL(i-12:0/a-15:0/i-22:0/i-14:0) (SMP50064); Cardiolipin Biosynthesis CL(i-12:0/a-15:0/i-22:0/i-15:0) (SMP50065); Cardiolipin Biosynthesis CL(i-12:0/a-15:0/i-22:0/i-16:0) (SMP50066); Cardiolipin Biosynthesis CL(i-12:0/a-15:0/i-22:0/i-17:0) (SMP50067); Cardiolipin Biosynthesis CL(i-12:0/a-15:0/i-22:0/i-18:0) (SMP50068); Cardiolipin Biosynthesis CL(i-12:0/a-15:0/i-22:0/i-19:0) (SMP50069); Cardiolipin Biosynthesis CL(i-12:0/a-15:0/i-22:0/i-20:0) (SMP50070); Cardiolipin Biosynthesis CL(i-12:0/a-15:0/i-22:0/i-21:0) (SMP50071); Cardiolipin Biosynthesis CL(i-12:0/a-15:0/i-22:0/i-22:0) (SMP50072); Cardiolipin Biosynthesis CL(i-12:0/a-15:0/i-22:0/i-24:0) (SMP50073); Cardiolipin Biosynthesis CL(i-12:0/a-15:0/i-24:0/18:2(9Z,11Z)) (SMP50074); Cardiolipin Biosynthesis CL(i-12:0/a-15:0/i-24:0/a-13:0) (SMP50075); Cardiolipin Biosynthesis CL(i-12:0/a-15:0/i-24:0/a-15:0) (SMP50076); Cardiolipin Biosynthesis CL(i-12:0/a-15:0/i-24:0/a-17:0) (SMP50077); Cardiolipin Biosynthesis CL(i-12:0/a-15:0/i-24:0/a-21:0) (SMP50078); Cardiolipin Biosynthesis CL(i-12:0/a-15:0/i-24:0/a-25:0) (SMP50079); Cardiolipin Biosynthesis CL(i-12:0/a-15:0/i-24:0/i-12:0) (SMP50080); Cardiolipin Biosynthesis CL(i-12:0/a-15:0/i-24:0/i-13:0) (SMP50081); Cardiolipin Biosynthesis CL(i-12:0/a-15:0/i-24:0/i-14:0) (SMP50082); Cardiolipin Biosynthesis CL(i-12:0/a-15:0/i-24:0/i-15:0) (SMP50083); Cardiolipin Biosynthesis CL(i-12:0/a-15:0/i-24:0/i-16:0) (SMP50084)